De Novo Triacylglycerol Biosynthesis TG(16:0/22:0/22:4(7Z,10Z,13Z,16Z)) (SMP0065430, PW066440)

Organism: Mus musculus
Category: Metabolic

Summary:
A triglyceride (TG, triacylglycerol, TAG, or triacylglyceride) is an ester derived from glycerol and three fatty acids. Triglycerides are the main constituents of body fat in humans and other animals, as well as vegetable fat. They are also present in the blood to enable the bidirectional transference of adipose fat and blood glucose from the liver, and are a major component of human skin oils (Wikipedia). De novo biosynthesis of triglycerides is also known as the phosphatidic acid pathway, and it is mainly associated with the liver and adipose tissue. All membrane-localized enzymes are coloured dark green in the image. First, dihydroxyacetone phosphate (or glycerone phosphate) from glycolysis is used by the cytosolic enzyme glycerol-3-phosphate dehydrogenase [NAD(+)] to synthesize sn-glycerol 3-phosphate. Second, the mitochondrial outer membrane enzyme glycerol-3-phosphate acyltransferase esterifies an acyl-group to the sn-1 position of sn-glycerol 3-phosphate to form 1-acyl-sn-glycerol 3-phosphate (lysophosphatidic acid or LPA). The next three steps are localized to the endoplasmic reticulum membrane. The enzyme 1-acyl-sn-glycerol-3-phosphate acyltransferase converts LPA into phosphatidic acid (1,2-diacyl-sn-glycerol 3-phosphate) by esterifying an acyl-group to the sn-2 position of the glycerol backbone. Next, magnesium-dependent phosphatidate phosphatase catalyzes the conversion of phosphatidic acid into diacylglycerol. Last, the enzyme diacylglycerol O-acyltransferase synthesizes triacylglycerol from diacylglycerol and a fatty acyl-CoA.

Proteins:
Diacylglycerol O-acyltransferase 1 (Dgat1, Q9Z2A7); Glycerol-3-phosphate acyltransferase 1, mitochondrial (Gpam, Q61586); Phosphatidate phosphatase LPIN1 (Lpin1, Q91ZP3); 1-acyl-sn-glycerol-3-phosphate acyltransferase beta (Agpat2, Q8K3K7); Glycerol-3-phosphate dehydrogenase [NAD(+)], cytoplasmic (Gpd1, P13707)

Metabolites:
Adrenoyl-CoA; Coenzyme A; DG(16:0/22:0/0:0); Dihydroxyacetone phosphate; Docosanoyl-CoA; Glycerol 3-phosphate; Hydrogen Ion; LPA(16:0/0:0); NAD; NADH; PA(16:0/22:0); Palmityl-CoA; Phosphate; TG(16:0/22:0/22:4(7Z,10Z,13Z,16Z)); Water

Reactions:
1. NADH + Dihydroxyacetone phosphate + Hydrogen Ion => NAD + Glycerol 3-phosphate; catalysed by Glycerol-3-phosphate dehydrogenase [NAD(+)], cytoplasmic (Gpd1)
2. Palmityl-CoA + Glycerol 3-phosphate => Coenzyme A + LPA(16:0/0:0); catalysed by Glycerol-3-phosphate acyltransferase 1, mitochondrial (Gpam)
3. Transport: LPA(16:0/0:0) [Mitochondrial Outer Membrane] => LPA(16:0/0:0) [Endoplasmic Reticulum Membrane]
4. Docosanoyl-CoA + LPA(16:0/0:0) => Coenzyme A + PA(16:0/22:0); catalysed by 1-acyl-sn-glycerol-3-phosphate acyltransferase beta (Agpat2)
5. Water + PA(16:0/22:0) => DG(16:0/22:0/0:0) + Phosphate; catalysed by Phosphatidate phosphatase LPIN1 (Lpin1)
6. DG(16:0/22:0/0:0) + Adrenoyl-CoA => Coenzyme A + TG(16:0/22:0/22:4(7Z,10Z,13Z,16Z)); catalysed by Diacylglycerol O-acyltransferase 1 (Dgat1)

Linked pathways:
Glycolysis via Dihydroxyacetone phosphate